Cardiolipin Biosynthesis CL(22:5(4Z,7Z,10Z,13Z,16Z)/22:5(4Z,7Z,10Z,13Z,16Z)/16:1(9Z)/14:0) (SMP0254100)

Organism: Homo sapiens
Category: Metabolite Pathway / Metabolic

Summary
Cardiolipin (CL) is an important component of the inner mitochondrial membrane where it constitutes about 20% of the total lipid composition. It is essential for the optimal function of numerous enzymes that are involved in mitochondrial energy metabolism (Wikipedia). Cardiolipin biosynthesis occurs mainly in the mitochondria, but there also exists an alternative synthesis route for CDP-diacylglycerol that takes place in the endoplasmic reticulum. This second route may supplement this pathway. All membrane-localized enzymes are coloured dark green in the image. First, dihydroxyacetone phosphate (or glycerone phosphate) from glycolysis is used by the cytosolic enzyme glycerol-3-phosphate dehydrogenase [NAD(+)] to synthesize sn-glycerol 3-phosphate. Second, the mitochondrial outer membrane enzyme glycerol-3-phosphate acyltransferase esterifies an acyl-group to the sn-1 position of sn-glycerol 3-phosphate to form 1-acyl-sn-glycerol 3-phosphate (lysophosphatidic acid or LPA). Third, the enzyme 1-acyl-sn-glycerol-3-phosphate acyltransferase converts LPA into phosphatidic acid (PA or 1,2-diacyl-sn-glycerol 3-phosphate) by esterifying an acyl-group to the sn-2 position of the glycerol backbone. PA is then transferred to the inner mitochondrial membrane to continue cardiolipin synthesis. Fourth, magnesium-dependent phosphatidate cytidylyltransferase catalyzes the conversion of PA into CDP-diacylglycerol. Fifth, CDP-diacylglycerol--glycerol-3-phosphate 3-phosphatidyltransferase synthesizes phosphatidylglycerophosphate (PGP). Sixth, phosphatidylglycerophosphatase and protein-tyrosine phosphatase dephosphorylates PGP to form phosphatidylglycerol (PG). Last, cardiolipin synthase catalyzes the synthesis of cardiolipin by transferring a phosphatidyl group from a second CDP-diacylglycerol to PG. It requires a divalent metal cation cofactor.

References
PMID 16678169, PMID 21173190, PMID 22409430, PMID 16460752, PMID 24549054, PMID 7772607, PMID 14702039, PMID 17974005